Entner-Doudoroff pathway III (semi-phosphorylative) in an organism or community that the file does not name
Subsystem of SGB_006 (petemeng/metagenomics-best-practices), a genome-scale metabolic model of an organism or community that the file does not name. It holds 16 reactions and 9 genes.

- 2-Phospho-D-glycerate ⇌ H2O + Phosphoenolpyruvate in the cytosol. 2-phospho-D-glycerate hydro-lyase (phosphoenolpyruvate-forming) (EC 4.2.1.11), encoded by SGB_006__k141_33055_3.
- H+ + ADP + Phosphoenolpyruvate → Pyruvate + ATP in the cytosol. ATP:pyruvate 2-O-phosphotransferase (EC 2.7.1.40), encoded by SGB_006__k141_11611_1.
- 2-Dehydro-3-deoxy-D-galactonate 6-phosphate ⇌ Pyruvate + Glyceraldehyde3-phosphate in the cytosol. 2-dehydro-3-deoxy-D-galactonate-6-phosphate D-glyceraldehyde-3-phosphate-lyase (pyruvate-forming) (EC 4.1.2.55, 4.1.2.14), encoded by SGB_006__k141_41651_2.
- 2-Keto-3-deoxy-6-phosphogluconate ⇌ Pyruvate + Glyceraldehyde3-phosphate in the cytosol. 2-dehydro-3-deoxy-D-gluconate-6-phosphate D-glyceraldehyde-3-phosphate-lyase (EC 4.1.2.55, 4.1.2.14), encoded by SGB_006__k141_41651_2.
- (2R)-2-hydroxy-4-oxopentanedioate ⇌ Pyruvate + Glyoxalate in the cytosol. D-4-Hydroxy-2-oxoglutarate glyoxylate-lyase (EC 4.1.1.112), encoded by SGB_006__k141_14946_10 or SGB_006__k141_33522_3 or SGB_006__k141_41651_2 or SGB_006__k141_901_4.
- H2O + NADP + Glyceraldehyde3-phosphate → 2 H+ + NADPH + 3-Phosphoglycerate in the cytosol. D-glyceraldehyde 3-phosphate:NADP+ oxidoreductase (EC 1.2.1.9), encoded by SGB_006__k141_51712_3.
- 2-Phospho-D-glycerate ⇌ 3-Phosphoglycerate in the cytosol. 2-Phospho-D-glycerate 2,3-phosphomutase (EC 5.4.2.12), encoded by SGB_006__k141_2477_2.
- H+ + Phosphoenolpyruvate + GDP → Pyruvate + GTP in the cytosol. GTP:pyruvate 2-O-phosphotransferase (EC 2.7.1.40), encoded by SGB_006__k141_11611_1.
- H+ + Phosphoenolpyruvate + CDP → Pyruvate + CTP in the cytosol. CTP:pyruvate 2-O-phosphotransferase (EC 2.7.1.40), encoded by SGB_006__k141_11611_1.
- H+ + UDP + Phosphoenolpyruvate → Pyruvate + UTP in the cytosol. UTP:pyruvate 2-O-phosphotransferase (EC 2.7.1.40), encoded by SGB_006__k141_11611_1.
- H+ + Phosphoenolpyruvate + IDP → Pyruvate + ITP in the cytosol. ITP:pyruvate 2-O-phosphotransferase (EC 2.7.1.40), encoded by SGB_006__k141_11611_1.
- H+ + Phosphoenolpyruvate + dADP → Pyruvate + dATP in the cytosol. dATP:pyruvate 2-O-phosphotransferase (EC 2.7.1.40), encoded by SGB_006__k141_11611_1.
- H+ + Phosphoenolpyruvate + dGDP → Pyruvate + dGTP in the cytosol. dGTP:pyruvate 2-O-phosphotransferase (EC 2.7.1.40), encoded by SGB_006__k141_11611_1.
- H+ + Phosphoenolpyruvate + NDP → Pyruvate + NTP in the cytosol. NTP:pyruvate O2-phosphotransferase (EC 2.7.1.40), encoded by SGB_006__k141_11611_1.
- GLCN → H2O + 2-keto-3-deoxygluconate in the cytosol. D-gluconate hydro-lyase (2-dehydro-3-deoxy-D-gluconate-forming) (EC 4.2.1.140, 4.2.1.39), encoded by SGB_006__k141_46471_1.
- 3-Phospho-D-erythronate ⇌ H2O + Phosphoenol-4-deoxy-3-tetrulosonate in the cytosol. 3-Phospho-D-erythronate hydro-lyase (EC 4.2.1.11), encoded by SGB_006__k141_33055_3.

Genes: SGB_006__k141_11611_1, SGB_006__k141_33055_3, SGB_006__k141_51712_3, SGB_006__k141_41651_2, SGB_006__k141_2477_2, SGB_006__k141_46471_1, SGB_006__k141_14946_10, SGB_006__k141_33522_3, SGB_006__k141_901_4